Histidine metabolism in Verrucomicrobiales bacterium
Subsystem of 2026801.0 (lanl/friendlyNets), a genome-scale metabolic model of Verrucomicrobiales bacterium. It holds 11 reactions and 14 genes.
The model file names no subsystems; reactions are grouped by the subsystem or pathway that their identifiers have in BiGG, VMH, KEGG or MetaCyc, so a group may be only a fragment of its pathway.

1. 5-Amino-2-oxopentanoate:2-oxoglutarate aminotransferase, EC 2.6.1.9
   L-histidinol-phosphate + 2-Oxoglutarate <=> imidazole acetol-phosphate + L-Glutamate  (cytosol)
   Genes: HBJ83127.1

2. 1-(5-phospho-D-ribosyl)-ATP:diphosphate phospho-alpha-D-ribosyl-transferase, EC 2.4.2.17
   ATP + PRPP => Phosphoribosyl-ATP + PPi + H+  (cytosol)
   Genes: HBJ83096.1

3. L-Histidinol-phosphate phosphohydrolase, EC 3.1.3.15
   H2O + L-histidinol-phosphate => L-Histidinol + Phosphate  (cytosol)
   Genes: HBJ84542.1 or HBJ87070.1

4. L-Histidinol:NAD+ oxidoreductase, EC 1.1.1.23
   NAD + L-Histidinol <=> L-Histidinal + NADH + H+  (cytosol)
   Genes: HBJ85169.1

5. L-Histidinal:NAD+ oxidoreductase, EC 1.1.1.23
   H2O + NAD + L-Histidinal => L-Histidine + NADH + 2 H+  (cytosol)
   Genes: HBJ85169.1

6. L-histidine carboxy-lyase (histamine-forming), EC 4.1.1.22, 4.1.1.28
   H+ + L-Histidine => Histamine + CO2  (cytosol)
   Genes: HBJ84589.1

7. 1-(5-phospho-D-ribosyl)-AMP 1,6-hydrolase, EC 3.5.4.19
   Phosphoribosyl-AMP + H2O <=> phosphoribosylformiminoaicar-phosphate  (cytosol)
   Genes: HBJ83646.1

8. N-(5'-Phospho-D-ribosylformimino)-5-amino-1- (5''-phospho-D-ribosyl)-4-imidazolecarboxamide ketol-isomerase, EC 5.3.1.16
   H+ + phosphoribosylformiminoaicar-phosphate <=> phosphoribulosylformimino-AICAR-phosphate  (cytosol)
   Genes: HBJ85164.1

9. Imidazole-glycerol-3-phosphate synthase, EC 2.4.2.-, 4.1.3.-, 4.3.2.10
   L-Glutamine + phosphoribulosylformimino-AICAR-phosphate => D-erythro-imidazol-glycerol-phosphate + L-Glutamate + 2 H+ + AICAR  (cytosol)
   Genes: HBJ85866.1

10. D-erythro-1-(Imidazol-4-yl)glycerol 3-phosphate hydro-lyase, EC 4.2.1.19
   D-erythro-imidazol-glycerol-phosphate => H2O + imidazole acetol-phosphate  (cytosol)
   Genes: HBJ85867.1

11. Imidazole acetaldehyde:NAD+ oxidoreductase, EC 1.2.1.3
   Imidazole acetaldehyde + H2O + NAD => 4-Imidazoleacetate + NADH + 2 H+  (cytosol)
   Genes: HBJ82754.1 or HBJ83970.1 or HBJ84382.1 or HBJ82756.1